Thiamine metabolism in Porphyromonas asaccharolytica (metagenomic species pangenome msp_1570)
Subsystem of Gut microbiome atlas model msp_1570, a genome-scale metabolic model of Porphyromonas asaccharolytica (metagenomic species pangenome msp_1570). It holds 7 reactions.
The model file names no subsystems; reactions are grouped by the subsystem or pathway that their identifiers have in BiGG, VMH, KEGG or MetaCyc, so a group may be only a fragment of its pathway.

1. ATP:4-amino-5-hydroxymethyl-2-methylpyrimidine 5-phosphotransferase (rxn02484), EC 2.7.1.49
   ATP + Toxopyrimidine => ADP + 4-Amino-5-phosphomethyl-2-methylpyrimidine  (cytosol)

2. ATP:4-amino-2-methyl-5-phosphomethylpyrimidine phosphotransferase (rxn03108), EC 2.7.4.7
   ATP + 4-Amino-5-phosphomethyl-2-methylpyrimidine <=> ADP + 4-Amino-2-methyl-5-diphosphomethylpyrimidine  (cytosol)

3. 2-Methyl-4-amino-5-hydroxymethylpyrimidine-diphosphate:4-methyl-5- (rxn02305), EC 2.5.1.3
   H+ + 4-Methyl-5--2-phosphoethyl-thiazole + 4-Amino-2-methyl-5-diphosphomethylpyrimidine <=> PPi + Thiamine phosphate  (cytosol)

4. ATP:thiamin-phosphate phosphotransferase (rxn00438), EC 2.7.4.16
   ATP + Thiamine phosphate <=> ADP + TPP  (cytosol)

5. Thiamin diphosphate phosphohydrolase (rxn00436), EC 3.6.1.15
   H2O + TPP => Phosphate + H+ + Thiamine phosphate  (cytosol)

6. thiamin phosphatase, extracellular (rxn01539), EC 3.1.3.-, 3.1.3.2
   H2O + Thiamine phosphate => Phosphate + H+ + Thiamin  (cytosol)

7. 1-Deoxy-D-xylulose-5-phosphate pyruvate-lyase (carboxylating) (rxn03909), EC 2.2.1.7
   Pyruvate + H+ + Glyceraldehyde3-phosphate => CO2 + 1-deoxy-D-xylulose5-phosphate  (cytosol)